One subsystem of Path2Models BMID000000141170, a genome-scale metabolic model of Vibrio parahaemolyticus serotype O3:K6 (strain RIMD 2210633): 1 reaction and 1 gene.
The model assigns no subsystems; reactions are grouped by the KEGG pathway of their KEGG reaction, so a group may be only a fragment of its pathway. Arrows are two-way because the pipeline did not curate directions.

reaction | equation | compartment | EC | gene rule | PMID
sedoheptulose-7-phosphate:D-glyceraldehyde-3-phosphate glycolaldehydetransferase | sedoheptulose 7-phosphate(2-) + 1-deoxy-1-imino-D-erythrose 4-phosphate <-> 3-amino-3-deoxy-D-fructose 6-phosphate + D-ribose 5-phosphate | intracellular | 2.2.1.-, 2.2.1.1 | tkt or tkt | -

Subsystem: Biosynthesis of ansamycins